A KEGG organism pathway
Organism: Myotis daubentonii (Daubenton's bat) (Eukaryotes > Animals > Mammals > Chiroptera)
Genes are placed on KEGG's reference pathway by orthology. The organism may not use every step.

[Reaction sequence 1]
1. ADP => dADP. dADP + Thioredoxin disulfide + H2O <=> Thioredoxin + ADP (R02017, EC 1.17.4.1). Catalysed by ribonucleoside-diphosphate reductase subunit M1: RRM1 (132240855); ribonucleoside-diphosphate reductase subunit M2: RRM2 (132213659), RRM2B (132219646).
2. dADP <=> dATP. ATP + dADP <=> ADP + dATP (R01137, EC 2.7.4.6). Catalysed by nucleoside-diphosphate kinase: NME7 (132220705), NME4 (132232845), NME3 (132232912); adenylate/nucleoside-diphosphate kinase: AK9 (132236672).
3. New starting compound: GDP => dGDP. dGDP + Thioredoxin disulfide + H2O <=> GDP + Thioredoxin (R02019, EC 1.17.4.1). Catalysed by ribonucleoside-diphosphate reductase subunit M1: RRM1; ribonucleoside-diphosphate reductase subunit M2: RRM2, RRM2B.
4. dGDP <=> dGTP. ATP + dGDP <=> ADP + dGTP (R01857, EC 2.7.4.6). Catalysed by nucleoside-diphosphate kinase: NME7, NME4, NME3; adenylate/nucleoside-diphosphate kinase: AK9.
5. New starting compound: CDP => dCDP. dCDP + Thioredoxin disulfide + H2O <=> Thioredoxin + CDP (R02024, EC 1.17.4.1). Catalysed by ribonucleoside-diphosphate reductase subunit M1: RRM1; ribonucleoside-diphosphate reductase subunit M2: RRM2, RRM2B.
6. dCDP <=> dCTP. ATP + dCDP <=> ADP + dCTP (R02326, EC 2.7.4.6). Catalysed by nucleoside-diphosphate kinase: NME7, NME4, NME3; adenylate/nucleoside-diphosphate kinase: AK9.
7. New starting compound: UDP <=> dUDP. dUDP + Thioredoxin disulfide + H2O <=> Thioredoxin + UDP (R02018, EC 1.17.4.1). Catalysed by ribonucleoside-diphosphate reductase subunit M1: RRM1; ribonucleoside-diphosphate reductase subunit M2: RRM2, RRM2B.
8. dUDP <=> dUTP. ATP + dUDP <=> ADP + dUTP (R02331, EC 2.7.4.6). Catalysed by nucleoside-diphosphate kinase: NME7, NME4, NME3; adenylate/nucleoside-diphosphate kinase: AK9.

[Reaction sequence 2]
1. AMP => IMP. AMP + H2O <=> IMP + Ammonia (R00181, EC 3.5.4.6). Catalysed by AMP deaminase: AMPD1 (132220282), AMPD2 (132220482), AMPD3 (132240962).
2. IMP => Inosine. IMP + H2O <=> Inosine + Orthophosphate (R01126, EC 3.1.3.5). Catalysed by 5'-nucleotidase: NT5C1B (132213617), NT5C2 (132214299), NT5C (132219083), NT5C1A (132231260); 5'-nucleotidase: NT5E (132237107).
3. From the substrate of step 1: AMP => Adenosine. AMP + H2O <=> Adenosine + Orthophosphate (R00183, EC 3.1.3.5). Catalysed by 5'-nucleotidase: NT5C1B, NT5C2, NT5C, NT5C1A; 5'-nucleotidase: NT5E.
4. Adenosine => Inosine. Adenosine + H2O <=> Inosine + Ammonia (R01560, EC 3.5.4.4). Catalysed by adenosine deaminase: ADA (132239920); purine-nucleoside/S-methyl-5'-thioadenosine phosphorylase / adenosine deaminase: LACC1 (132228386).
5. Inosine <=> Hypoxanthine. Inosine + Orthophosphate <=> Hypoxanthine + alpha-D-Ribose 1-phosphate (R01863, EC 2.4.2.1). Catalysed by purine-nucleoside phosphorylase: PNP (132239564); purine-nucleoside/S-methyl-5'-thioadenosine phosphorylase / adenosine deaminase: LACC1.
6. Hypoxanthine => Xanthine. Hypoxanthine + NAD+ + H2O <=> Xanthine + NADH + H+ (R01768, EC 1.17.1.4). Catalysed by xanthine dehydrogenase/oxidase: XDH (132213499). Alternatively: Hypoxanthine + Oxygen + H2O <=> Xanthine + Hydrogen peroxide (R01769, EC 1.17.3.2). Catalysed by xanthine dehydrogenase/oxidase: XDH.
7. Xanthine => Urate. Xanthine + NAD+ + H2O <=> Urate + NADH + H+ (R02103, EC 1.17.1.4). Catalysed by xanthine dehydrogenase/oxidase: XDH. Alternatively: Xanthine + H2O + Oxygen <=> Urate + Hydrogen peroxide (R02107, EC 1.17.3.2). Catalysed by xanthine dehydrogenase/oxidase: XDH.

[Reaction sequence 3]
1. UDP <=> dUDP. Reaction R02018 (RRM1, RRM2, RRM2B), as in step 7 of reaction sequence 1.
2. dUDP <=> dUTP. Reaction R02331 (NME7, NME4, NME3, AK9), as in step 8 of reaction sequence 1.
3. dUTP => dUMP. dUTP + H2O <=> dUMP + Diphosphate (R02100, EC 3.6.1.23). Catalysed by dUTP diphosphatase: DUT (132237548).
4. dUMP => dTMP. dUMP + 5,10-Methylenetetrahydrofolate <=> Dihydrofolate + dTMP (R02101, EC 2.1.1.45). Catalysed by thymidylate synthase: TYMS (132239745).
5. dTMP => dTDP. ATP + dTMP <=> ADP + dTDP (R02094, EC 2.7.4.9). Catalysed by dTMP kinase: DTYMK (132238446).
6. dTDP <=> dTTP. ATP + dTDP <=> ADP + dTTP (R02093, EC 2.7.4.6). Catalysed by nucleoside-diphosphate kinase: NME7, NME4, NME3; adenylate/nucleoside-diphosphate kinase: AK9.

[Reaction sequence 4]
1. IMP => N6-(1,2-Dicarboxyethyl)-AMP. GTP + IMP + L-Aspartate <=> GDP + Orthophosphate + N6-(1,2-Dicarboxyethyl)-AMP (R01135, EC 6.3.4.4). Catalysed by adenylosuccinate synthase: ADSS2 (132222464), ADSS1 (132228455).
2. N6-(1,2-Dicarboxyethyl)-AMP => AMP. N6-(1,2-Dicarboxyethyl)-AMP <=> Fumarate + AMP (R01083, EC 4.3.2.2). Catalysed by adenylosuccinate lyase: ADSL (132226919).
3. AMP <=> ADP. ATP + AMP <=> 2 ADP (R00127, EC 2.7.4.3). Catalysed by adenylate kinase: AK1 (132212418), AK8 (132212833), AK7 (132229415), AK5 (132230920), AK4 (132230979), AK2 (132231351); adenylate kinase: AK6 (132233568), 132234902; adenylate/nucleoside-diphosphate kinase: AK9. Alternatively: Nucleoside triphosphate + AMP <=> NDP + ADP (R00333, EC 2.7.4.10). Catalysed by nucleoside-triphosphate--adenylate kinase: AK3 (132211942), 132232397.
4. ADP <=> ATP. ATP + NDP <=> ADP + Nucleoside triphosphate (R00331, EC 2.7.4.6). Catalysed by nucleoside-diphosphate kinase: NME7, NME4, NME3; adenylate/nucleoside-diphosphate kinase: AK9.

[Reaction sequence 5]
1. IMP => Xanthosine 5'-phosphate. IMP + NAD+ + H2O <=> Xanthosine 5'-phosphate + NADH + H+ (R01130, EC 1.1.1.205). Catalysed by IMP dehydrogenase: IMPDH2 (132215877), IMPDH1 (132242729).
2. Xanthosine 5'-phosphate => GMP. ATP + Xanthosine 5'-phosphate + Ammonia <=> AMP + Diphosphate + GMP (R01230, EC 6.3.5.2). Catalysed by GMP synthase (glutamine-hydrolysing): GMPS (132230038). Alternatively: ATP + Xanthosine 5'-phosphate + L-Glutamine + H2O <=> AMP + Diphosphate + GMP + L-Glutamate (R01231, EC 6.3.5.2). Catalysed by GMP synthase (glutamine-hydrolysing): GMPS.
3. GMP <=> GDP. ATP + GMP <=> ADP + GDP (R00332, EC 2.7.4.8). Catalysed by guanylate kinase: GUK1 (132234633).
4. GDP <=> GTP. ATP + GDP <=> ADP + GTP (R00330, EC 2.7.4.6). Catalysed by nucleoside-diphosphate kinase: NME7, NME4, NME3; adenylate/nucleoside-diphosphate kinase: AK9.

[Reaction sequence 6]
1. UMP <=> UDP. ATP + UMP <=> ADP + UDP (R00158, EC 2.7.4.14). Catalysed by UMP-CMP kinase: CMPK1 (132231115).
2. UDP <=> UTP. ATP + UDP <=> ADP + UTP (R00156, EC 2.7.4.6). Catalysed by nucleoside-diphosphate kinase: NME7, NME4, NME3; adenylate/nucleoside-diphosphate kinase: AK9.
3. UTP => CTP. ATP + UTP + Ammonia <=> ADP + Orthophosphate + CTP (R00571, EC 6.3.4.2). Catalysed by CTP synthase: 132220880, CTPS2 (132225153), CTPS1 (132231142). Alternatively: ATP + UTP + L-Glutamine + H2O <=> ADP + Orthophosphate + CTP + L-Glutamate (R00573, EC 6.3.4.2). Catalysed by CTP synthase: 132220880, CTPS2, CTPS1.
4. CTP <=> CDP. ATP + CDP <=> ADP + CTP (R00570, EC 2.7.4.6). Catalysed by nucleoside-diphosphate kinase: NME7, NME4, NME3; adenylate/nucleoside-diphosphate kinase: AK9.

[Reaction sequence 7]
1. GMP => Guanosine. GMP + H2O <=> Guanosine + Orthophosphate (R01227, EC 3.1.3.5). Catalysed by 5'-nucleotidase: NT5C1B, NT5C2, NT5C, NT5C1A; 5'-nucleotidase: NT5E.
2. Guanosine <=> Guanine. Guanosine + Orthophosphate <=> Guanine + alpha-D-Ribose 1-phosphate (R02147, EC 2.4.2.1). Catalysed by purine-nucleoside phosphorylase: PNP; purine-nucleoside/S-methyl-5'-thioadenosine phosphorylase / adenosine deaminase: LACC1.
3. Guanine => Xanthine. Guanine + H2O <=> Xanthine + Ammonia (R01676, EC 3.5.4.3). Catalysed by guanine deaminase: GDA (132211987).
4. Xanthine => Urate. Reaction R02103 (XDH), as in step 7 of reaction sequence 2. Alternatively: Reaction R02107 (XDH), as in step 7 of reaction sequence 2.

[Further reactions]
- ADP => AMP. ADP + H2O <=> AMP + Orthophosphate (R00122, EC 3.6.1.5). Catalysed by apyrase: ENTPD8 (132212594), ENTPD1 (132214180), ENTPD3 (132215737).
- Adenine <=> AMP. AMP + Diphosphate <=> Adenine + 5-Phospho-alpha-D-ribose 1-diphosphate (R00190, EC 2.4.2.7). Catalysed by adenine phosphoribosyltransferase: APRT (132217082).
- Hypoxanthine => IMP. IMP + Diphosphate <=> Hypoxanthine + 5-Phospho-alpha-D-ribose 1-diphosphate (R01132, EC 2.4.2.8). Catalysed by hypoxanthine phosphoribosyltransferase: HPRT1 (132225133).
- GDP => GMP. GDP + H2O <=> GMP + Orthophosphate (R00328, EC 3.6.1.5, 3.6.1.6). Catalysed by apyrase: ENTPD8, ENTPD1, ENTPD3; ectonucleoside triphosphate diphosphohydrolase 5/6: ENTPD5 (132231514), ENTPD6 (132239279); soluble calcium-activated nucleotidase 1: CANT1 (132219164); ectonucleoside triphosphate diphosphohydrolase 4: ENTPD4 (132234714).
- GMP => IMP. IMP + Ammonia + NADP+ <=> GMP + NADPH + H+ (R01134, EC 1.7.1.7). Catalysed by GMP reductase: GMPR (132230746), GMPR2 (132240934).
- Deoxyguanosine => dGMP. ATP + Deoxyguanosine <=> ADP + dGMP (R01967, EC 2.7.1.113). Catalysed by deoxycitidine/deoxyadenosine/deoxyguanosine kinase: DCK (132218234); deoxyguanosine kinase: DGUOK (132213221).
- dGMP => Deoxyguanosine. dGMP + H2O <=> Deoxyguanosine + Orthophosphate (R01968, EC 3.1.3.5, 3.1.3.89). Catalysed by 5'-nucleotidase: NT5C1B, NT5C2, NT5C, NT5C1A; 5'-deoxynucleotidase: HDDC2 (132236858); 5'-nucleotidase: NT5E.
- Deoxyguanosine <=> Guanine. Deoxyguanosine + Orthophosphate <=> Guanine + 2-Deoxy-D-ribose 1-phosphate (R01969, EC 2.4.2.1). Catalysed by purine-nucleoside phosphorylase: PNP.
- Guanine => GMP. GMP + Diphosphate <=> Guanine + 5-Phospho-alpha-D-ribose 1-diphosphate (R01229, EC 2.4.2.8). Catalysed by hypoxanthine phosphoribosyltransferase: HPRT1.
- dGMP <=> dGDP. ATP + dGMP <=> ADP + dGDP (R02090, EC 2.7.4.8). Catalysed by guanylate kinase: GUK1.
- CDP => CMP. CDP + H2O <=> CMP + Orthophosphate (R00514, EC 3.6.1.5). Catalysed by apyrase: ENTPD8, ENTPD1, ENTPD3.
- UMP => Uridine. UMP + H2O <=> Uridine + Orthophosphate (R00963, EC 3.1.3.5). Catalysed by 5'-nucleotidase: NT5C1B, NT5C2, NT5C, NT5C1A; 5'-nucleotidase: NT5E.
- Uridine => UMP. ATP + Uridine <=> ADP + UMP (R00964, EC 2.7.1.48). Catalysed by uridine kinase: UCK1 (132212500), UCK2 (132220912), UCKL1 (132239119).
- Uridine => UMP. GTP + Uridine <=> GDP + UMP (R00968, EC 2.7.1.48). Catalysed by uridine kinase: UCK1, UCK2, UCKL1.
- Uridine <=> Uracil. Uridine + Orthophosphate <=> Uracil + alpha-D-Ribose 1-phosphate (R01876, EC 2.4.2.3). Catalysed by uridine phosphorylase: UPP1 (132211214), UPP2 (132238855).
- CMP => Cytidine. CMP + H2O <=> Cytidine + Orthophosphate (R00511, EC 3.1.3.5). Catalysed by 5'-nucleotidase: NT5C1B, NT5C2, NT5C, NT5C1A; 5'-nucleotidase: NT5E.
- Cytidine => CMP. ATP + Cytidine <=> ADP + CMP (R00513, EC 2.7.1.48). Catalysed by uridine kinase: UCK1, UCK2, UCKL1.
- CMP <=> CDP. ATP + CMP <=> ADP + CDP (R00512, EC 2.7.4.14). Catalysed by UMP-CMP kinase: CMPK1.
- Cytidine => CMP. GTP + Cytidine <=> GDP + CMP (R00517, EC 2.7.1.48). Catalysed by uridine kinase: UCK1, UCK2, UCKL1.
- Cytidine => Uridine. Cytidine + H2O <=> Uridine + Ammonia (R01878, EC 3.5.4.5). Catalysed by cytidine deaminase: CDA (132231581).
- dCTP => dCMP. dCTP + H2O <=> dCMP + Diphosphate (R01668, EC 3.6.1.12). Catalysed by dCTP diphosphatase: DCTPP1 (132232743).
- dCMP => dUMP. dCMP + H2O <=> dUMP + Ammonia (R01663, EC 3.5.4.12). Catalysed by dCMP deaminase: DCTD (132228763).
- dUMP => dUDP. ATP + dUMP <=> ADP + dUDP (R02098, EC 2.7.4.9). Catalysed by dTMP kinase: DTYMK.
- dUMP => Deoxyuridine. dUMP + H2O <=> Deoxyuridine + Orthophosphate (R02102, EC 3.1.3.5, 3.1.3.89). Catalysed by 5'-nucleotidase: NT5C1B, NT5C2, NT5C, NT5C1A; 5'-deoxynucleotidase: HDDC2; 5'-nucleotidase: NT5E.
- Deoxyuridine => dUMP. ATP + Deoxyuridine <=> ADP + dUMP (R02099, EC 2.7.1.21). Catalysed by thymidine kinase: TK2 (132217508), TK1 (132219154).
- dCMP => Deoxycytidine. dCMP + H2O <=> Deoxycytidine + Orthophosphate (R01664, EC 3.1.3.5, 3.1.3.89). Catalysed by 5'-nucleotidase: NT5C1B, NT5C2, NT5C, NT5C1A; 5'-deoxynucleotidase: HDDC2; 5'-nucleotidase: NT5E.
- Deoxycytidine => dCMP. ATP + Deoxycytidine <=> ADP + dCMP (R01666, EC 2.7.1.74). Catalysed by deoxycitidine/deoxyadenosine/deoxyguanosine kinase: DCK.
- dCMP <=> dCDP. ATP + dCMP <=> ADP + dCDP (R01665, EC 2.7.4.14). Catalysed by UMP-CMP kinase: CMPK1.
- Deoxycytidine => Deoxyuridine. Deoxycytidine + H2O <=> Deoxyuridine + Ammonia (R02485, EC 3.5.4.5). Catalysed by cytidine deaminase: CDA.
- dTMP => Thymidine. dTMP + H2O <=> Thymidine + Orthophosphate (R01569, EC 3.1.3.5, 3.1.3.89). Catalysed by 5'-nucleotidase: NT5C1B, NT5C2, NT5C, NT5C1A; 5'-deoxynucleotidase: HDDC2; 5'-nucleotidase: NT5E.
- Thymidine => dTMP. ATP + Thymidine <=> ADP + dTMP (R01567, EC 2.7.1.21). Catalysed by thymidine kinase: TK2, TK1.
- Thymidine <=> Thymine. Thymidine + Orthophosphate <=> Thymine + 2-Deoxy-D-ribose 1-phosphate (R01570, EC 2.4.2.4). Catalysed by thymidine phosphorylase: TYMP (132226835).
- dTDP => dTMP. dTDP + H2O <=> dTMP + Orthophosphate (R02092, EC 3.6.1.5). Catalysed by apyrase: ENTPD8, ENTPD1, ENTPD3.
- dTTP => dTDP. dTTP + H2O <=> dTDP + Orthophosphate (R02095, EC 3.6.1.5). Catalysed by apyrase: ENTPD8, ENTPD1, ENTPD3.
- dTTP => dTMP. dTTP + H2O <=> dTMP + Diphosphate (R11323, EC 3.6.1.9, 3.6.1.-). Catalysed by ectonucleotide pyrophosphatase/phosphodiesterase family member 1/3: ENPP3 (132236889), ENPP1 (132236891); putative bifunctional nucleoside triphosphate pyrophosphatase / methyltransferase: ASMTL (132224871).
- Adenosine <=> AMP. ATP + Adenosine <=> ADP + AMP (R00185, EC 2.7.1.20). Catalysed by adenosine kinase: ADK (132214809).
- Adenosine <=> Adenine. Adenosine + Orthophosphate <=> Adenine + alpha-D-Ribose 1-phosphate (R01561, EC 2.4.2.1). Catalysed by purine-nucleoside phosphorylase: PNP; purine-nucleoside/S-methyl-5'-thioadenosine phosphorylase / adenosine deaminase: LACC1.
- Xanthine => Xanthosine 5'-phosphate. Xanthosine 5'-phosphate + Diphosphate <=> Xanthine + 5-Phospho-alpha-D-ribose 1-diphosphate (R02142, EC 2.4.2.8). Catalysed by hypoxanthine phosphoribosyltransferase: HPRT1.
- Xanthosine 5'-phosphate => Xanthosine. Xanthosine 5'-phosphate + H2O <=> Xanthosine + Orthophosphate (R02719, EC 3.1.3.5). Catalysed by 5'-nucleotidase: NT5C1B, NT5C2, NT5C, NT5C1A; 5'-nucleotidase: NT5E.
- Xanthosine <=> Xanthine. Xanthosine + Orthophosphate <=> Xanthine + alpha-D-Ribose 1-phosphate (R02297, EC 2.4.2.1). Catalysed by purine-nucleoside phosphorylase: PNP.
- ATP => ADP. ATP + H2O <=> ADP + Orthophosphate (R00086, EC 3.6.1.15, 3.6.1.5, 3.6.1.-). Catalysed by adenosinetriphosphatase: ENTPD2 (132212620); apyrase: ENTPD8, ENTPD1, ENTPD3; nucleoside-triphosphatase: NTPCR (132222398).
- ATP => AMP. ATP + H2O <=> AMP + Diphosphate (R00087, EC 3.6.1.9). Catalysed by ectonucleotide pyrophosphatase/phosphodiesterase family member 1/3: ENPP3, ENPP1.
- GTP => GDP. GTP + H2O <=> GDP + Orthophosphate (R00335, EC 3.6.1.5). Catalysed by apyrase: ENTPD8, ENTPD1, ENTPD3.
- GTP => GMP. GTP + H2O <=> GMP + Diphosphate (R00426, EC 3.6.1.9). Catalysed by ectonucleotide pyrophosphatase/phosphodiesterase family member 1/3: ENPP3, ENPP1.
- UTP => UDP. UTP + H2O <=> UDP + Orthophosphate (R00159, EC 3.6.1.5). Catalysed by apyrase: ENTPD8, ENTPD1, ENTPD3.
- UTP => UMP. UTP + H2O <=> UMP + Diphosphate (R00662, EC 3.6.1.9, 3.6.1.-). Catalysed by ectonucleotide pyrophosphatase/phosphodiesterase family member 1/3: ENPP3, ENPP1; putative bifunctional nucleoside triphosphate pyrophosphatase / methyltransferase: ASMTL.
- CTP => CMP. CTP + H2O <=> CMP + Diphosphate (R00515, EC 3.6.1.9, 3.6.1.-). Catalysed by ectonucleotide pyrophosphatase/phosphodiesterase family member 1/3: ENPP3, ENPP1; putative bifunctional nucleoside triphosphate pyrophosphatase / methyltransferase: ASMTL.
- CTP => CDP. CTP + H2O <=> CDP + Orthophosphate (R00569, EC 3.6.1.5). Catalysed by apyrase: ENTPD8, ENTPD1, ENTPD3.
- XTP => Xanthosine 5'-phosphate. XTP + H2O <=> Xanthosine 5'-phosphate + Diphosphate (R02720, EC 3.6.1.66). Catalysed by XTP/dITP diphosphohydrolase: ITPA (132239417).
- dIDP <=> dITP. ATP + dIDP <=> ADP + dITP (R03530, EC 2.7.4.6). Catalysed by nucleoside-diphosphate kinase: NME7, NME4, NME3; adenylate/nucleoside-diphosphate kinase: AK9.
- dITP => 2'-Deoxyinosine 5'-phosphate. dITP + H2O <=> 2'-Deoxyinosine 5'-phosphate + Diphosphate (R03531, EC 3.6.1.66). Catalysed by XTP/dITP diphosphohydrolase: ITPA.
- 2'-Deoxyinosine 5'-phosphate => Deoxyinosine. 2'-Deoxyinosine 5'-phosphate + H2O <=> Deoxyinosine + Orthophosphate (R12958, EC 3.1.3.5, 3.1.3.89). Catalysed by 5'-nucleotidase: NT5C1B, NT5C2, NT5C, NT5C1A; 5'-deoxynucleotidase: HDDC2; 5'-nucleotidase: NT5E.
- Deoxyinosine <=> Hypoxanthine. Deoxyinosine + Orthophosphate <=> Hypoxanthine + 2-Deoxy-D-ribose 1-phosphate (R02748, EC 2.4.2.1). Catalysed by purine-nucleoside phosphorylase: PNP.
- dIDP => 2'-Deoxyinosine 5'-phosphate. dIDP + H2O <=> 2'-Deoxyinosine 5'-phosphate + Orthophosphate (R10235, EC 3.6.1.64). Catalysed by U8 snoRNA-decapping enzyme: NUDT16 (132215569).
- ITP => IDP. ITP + H2O <=> IDP + Orthophosphate (R00719, EC 3.6.1.5). Catalysed by apyrase: ENTPD8, ENTPD1, ENTPD3.
- IDP <=> ITP. ATP + IDP <=> ADP + ITP (R00722, EC 2.7.4.6). Catalysed by nucleoside-diphosphate kinase: NME7, NME4, NME3; adenylate/nucleoside-diphosphate kinase: AK9.
- IDP => IMP. IDP + H2O <=> IMP + Orthophosphate (R00961, EC 3.6.1.5, 3.6.1.6, 3.6.1.64). Catalysed by apyrase: ENTPD8, ENTPD1, ENTPD3; ectonucleoside triphosphate diphosphohydrolase 5/6: ENTPD5, ENTPD6; soluble calcium-activated nucleotidase 1: CANT1; ectonucleoside triphosphate diphosphohydrolase 4: ENTPD4; U8 snoRNA-decapping enzyme: NUDT16.
- dAMP <=> dADP. ATP + dAMP <=> ADP + dADP (R01547, EC 2.7.4.3). Catalysed by adenylate kinase: AK1, AK8, AK7, AK5, AK4, AK2; adenylate kinase: AK6, 132234902; adenylate/nucleoside-diphosphate kinase: AK9.
- dAMP => Deoxyadenosine. dAMP + H2O <=> Deoxyadenosine + Orthophosphate (R02088, EC 3.1.3.5, 3.1.3.89). Catalysed by 5'-nucleotidase: NT5C1B, NT5C2, NT5C, NT5C1A; 5'-deoxynucleotidase: HDDC2; 5'-nucleotidase: NT5E.
- Deoxyadenosine => dAMP. ATP + Deoxyadenosine <=> ADP + dAMP (R02089, EC 2.7.1.76). Catalysed by deoxycitidine/deoxyadenosine/deoxyguanosine kinase: DCK.
- Deoxyadenosine => Deoxyinosine. Deoxyadenosine + H2O <=> Deoxyinosine + Ammonia (R02556, EC 3.5.4.4). Catalysed by adenosine deaminase: ADA.
- Deoxyadenosine <=> Adenine. Deoxyadenosine + Orthophosphate <=> Adenine + 2-Deoxy-D-ribose 1-phosphate (R02557, EC 2.4.2.1). Catalysed by purine-nucleoside phosphorylase: PNP.

The pathway described above: Nucleotide metabolism - Myotis daubentonii (Daubenton's bat)
KEGG pathway mdt01232
Class: Pathway map

[Modules complete in this genome]
- Adenine ribonucleotide biosynthesis, IMP => ADP,ATP (M00049)
- Guanine ribonucleotide biosynthesis, IMP => GDP,GTP (M00050)
- Pyrimidine ribonucleotide biosynthesis, UMP => UDP/UTP,CDP/CTP (M00052)
- Deoxyribonucleotide biosynthesis, ADP/GDP/CDP/UDP => dATP/dGTP/dCTP/dUTP (M00053)
- Pyrimidine deoxyribonucleotide biosynthesis, UDP => dTTP (M00938)
- Guanine ribonucleotide degradation, GMP => Urate (M00959)
- Adenine ribonucleotide degradation, AMP => Urate (M00958)
